Starch and sucrose metabolism in Xylella fastidiosa (strain M23)
Subsystem of Path2Models BMID000000141017, a genome-scale metabolic model of Xylella fastidiosa (strain M23). It holds 15 reactions and 20 genes.
The model assigns no subsystems; reactions are grouped by the KEGG pathway of their KEGG reaction, so a group may be only a fragment of its pathway. Arrows are two-way because the pipeline did not curate directions.

- beta-D-fructofuranose 6-phosphate(2-) <=> alpha-D-glucose 6-phosphate(2-) in the intracellular. alpha-D-Glucose 6-phosphate ketol-isomerase (EC 5.3.1.9), encoded by XfasM23_0176 or MetaCyc_GJJI_191_MONOMER. KEGG R02740.
- alpha-D-glucose 6-phosphate(2-) <=> alpha-D-glucose 1-phosphate(2-) in the intracellular. alpha-D-Glucose 1-phosphate 1,6-phosphomutase (EC 5.4.2.10, 5.4.2.2, 5.4.2.5, 5.4.2.6, 5.4.2.8), encoded by XfasM23_0113 or XfasM23_0200 or MetaCyc_GJJI_121_MONOMER. KEGG R00959.
- H(+) + diphosphate(3-) + UDP-D-glucose(2-) <=> H(+) + UTP (3-) + alpha-D-glucose 1-phosphate(2-) in the intracellular. UTP:alpha-D-glucose-1-phosphate uridylyltransferase (EC 2.7.7.9), encoded by XfasM23_1534 or MetaCyc_GJJI_1569_MONOMER. KEGG R00289.
- H2O + UDP-D-glucose(2-) <=> 2 H(+) + UMP(2-) + alpha-D-glucose 1-phosphate(2-) in the intracellular. UDP-glucose glucophosphohydrolase (EC 3.6.1.45, 3.6.1.8, 3.6.1.9), encoded by XfasM23_0139. KEGG R00287.
- H(+) + alpha-D-glucose 6-phosphate(2-) + ADP <=> ATP + alpha-D-glucose in the intracellular. ATP:alpha-D-glucose 6-phosphotransferase (EC 2.7.1.1, 2.7.1.2), encoded by XfasM23_0337 or XfasM23_0714. KEGG R01786.
- H2O + D-glucoside <=> a primary alcohol + alpha-D-glucose in the intracellular. D-Glucoside glucohydrolase (EC 3.2.1.21), encoded by XfasM23_1732 or XfasM23_1929. KEGG R03527.
- H2O + alpha-D-glucose 6-phosphate(2-) <=> phosphate + alpha-D-glucose in the intracellular. alpha-D-Glucose 6-phosphate phosphohydrolase (EC 3.1.3.9), encoded by XfasM23_0337 or XfasM23_0714. KEGG R01788.
- H2O + UDP-D-glucose(2-) + 2 NAD(+) <=> 3 H(+) + 2 NADH(2-) + UDP-alpha-D-glucuronate(3-) in the intracellular. UDP-glucose:NAD+ 6-oxidoreductase (EC 1.1.1.22), encoded by XfasM23_1244 or MetaCyc_GJJI_1277_MONOMER. KEGG R00286.
- UDP-alpha-D-galacturonate <=> UDP-alpha-D-glucuronate(3-) in the intracellular. UDP-glucuronate 4-epimerase (EC 5.1.3.6), encoded by XfasM23_1398. KEGG R01385.
- H(+) + ADP + beta-D-fructofuranose 6-phosphate(2-) <=> beta-D-fructofuranose + ATP in the intracellular. ATP:D-fructose 6-phosphotransferase (EC 2.7.1.1, 2.7.1.4), encoded by XfasM23_1240. KEGG R00760, R00867.
- beta-D-glucose 1-phosphate(2-) <=> beta-D-glucose 6-phosphate(2-) in the intracellular. beta-D-Glucose 1-phosphate 1,6-phosphomutase (EC 5.4.2.6), encoded by MetaCyc_GJJI_506_MONOMER. KEGG R02728.
- H2O + Pectate <=> alpha-D-galacturonate + Pectate in the intracellular. Poly(1,4-alpha-D-galacturonate) galacturonohydrolase (EC 3.2.1.15, 3.2.1.67), encoded by XfasM23_1570. KEGG R01982, R04320.
- H2O + Cellulose <=> beta-D-glucose + Cellulose in the intracellular. 1,4-beta-D-Glucan glucohydrolase (EC 3.2.1.21), encoded by XfasM23_1732 or XfasM23_1929. KEGG R02887, R06077.
- H2O + cellobiose <=> 2 beta-D-glucose in the intracellular. cellobiose glucohydrolase (EC 3.2.1.21), encoded by XfasM23_1732 or XfasM23_1929. KEGG R00026.
- H2O + Cellulose <=> cellobiose + Cellulose in the intracellular. 1,4-(1,3;1,4)-beta-D-Glucan 4-glucanohydrolase (EC 3.2.1.4, 3.2.1.91), encoded by XfasM23_1953 or XfasM23_2164. KEGG R02886.

Genes: XfasM23_0176, MetaCyc_GJJI_191_MONOMER, XfasM23_0113, XfasM23_0200, MetaCyc_GJJI_121_MONOMER, XfasM23_0337, XfasM23_0714, XfasM23_1570, XfasM23_1534, MetaCyc_GJJI_1569_MONOMER, XfasM23_1244, MetaCyc_GJJI_1277_MONOMER, XfasM23_1240, XfasM23_0139, XfasM23_1732, XfasM23_1929, XfasM23_1953, XfasM23_2164, XfasM23_1398, MetaCyc_GJJI_506_MONOMER